One subsystem of MGYG000309618.gff (ParkinsonLab/ChickenGIT_modeling), a genome-scale metabolic model of an organism or community that the file does not name: 5 reactions and 3 genes.

1. Benzaldehyde:NAD+ oxidoreductase, EC 1.2.1.28
   H2O + NAD + Benzaldehyde <-> 2 H+ + NADH + Benzoate  (cytosol)
   Genes: MGYG000309618_13_11636_13102
   KEGG R01419, R01486; MetaNetX MNXR96365

2. Gentisate aldehyde:NAD+ oxidoreductase, EC 1.2.1.29
   H2O + NAD + Gentisate aldehyde <-> 2 H+ + NADH + Gentisate  (cytosol)
   Genes: MGYG000309618_13_11636_13102
   KEGG R02655; MetaNetX MNXR105348

3. 4-Hydroxyphenylacetaldehyde:NAD+ oxidoreductase, EC 1.2.1.5
   H2O + NAD + 4-Hydroxyphenylacetaldehyde <-> 2 H+ + NADH + 4-Hydroxyphenylacetate  (cytosol)
   Genes: MGYG000309618_13_11681_13096
   MetaNetX MNXR95004

4. 3,4-Dihydroxyphenylacetaldehyde:NAD+ oxidoreductase, EC 1.2.1.3, 1.1.1.70
   H2O + NAD + Protocatechuatealdehyde <-> 2 H+ + NADH + Homoprotocatechuate  (cytosol)
   Genes: MGYG000309618_13_11681_13096 or MGYG000309618_1_1378_86
   KEGG R03300; MetaNetX MNXR94831

5. p-cumic aldehyde:NAD+ oxidoreductase, EC 1.2.1.29
   H2O + NAD + Cuminaldehyde <-> 2 H+ + NADH + p-Cumate  (cytosol)
   Genes: MGYG000309618_13_11636_13102
   KEGG R05235; MetaNetX MNXR109411

Genes: MGYG000309618_13_11636_13102, MGYG000309618_13_11681_13096, MGYG000309618_1_1378_86

Subsystem: (-)-dehydrodiconiferyl alcohol degradation